Cardiolipin Biosynthesis CL(a-13:0/i-20:0/i-24:0/i-13:0)[rac] (SMP0478059)

Organism: Homo sapiens
Category: Metabolite Pathway / Metabolic

Summary:
Cardiolipin (CL) is an important component of the inner mitochondrial membrane where it constitutes about 20% of the total lipid composition. It is essential for the optimal function of numerous enzymes that are involved in mitochondrial energy metabolism (Wikipedia). Cardiolipin biosynthesis occurs mainly in the mitochondria, but there also exists an alternative synthesis route for CDP-diacylglycerol that takes place in the endoplasmic reticulum. This second route may supplement this pathway. All membrane-localized enzymes are coloured dark green in the image. First, dihydroxyacetone phosphate (or glycerone phosphate) from glycolysis is used by the cytosolic enzyme glycerol-3-phosphate dehydrogenase [NAD(+)] to synthesize sn-glycerol 3-phosphate. Second, the mitochondrial outer membrane enzyme glycerol-3-phosphate acyltransferase esterifies an acyl-group to the sn-1 position of sn-glycerol 3-phosphate to form 1-acyl-sn-glycerol 3-phosphate (lysophosphatidic acid or LPA). Third, the enzyme 1-acyl-sn-glycerol-3-phosphate acyltransferase converts LPA into phosphatidic acid (PA or 1,2-diacyl-sn-glycerol 3-phosphate) by esterifying an acyl-group to the sn-2 position of the glycerol backbone. PA is then transferred to the inner mitochondrial membrane to continue cardiolipin synthesis. Fourth, magnesium-dependent phosphatidate cytidylyltransferase catalyzes the conversion of PA into CDP-diacylglycerol. Fifth, CDP-diacylglycerol--glycerol-3-phosphate 3-phosphatidyltransferase synthesizes phosphatidylglycerophosphate (PGP). Sixth, phosphatidylglycerophosphatase and protein-tyrosine phosphatase dephosphorylates PGP to form phosphatidylglycerol (PG). Last, cardiolipin synthase catalyzes the synthesis of cardiolipin by transferring a phosphatidyl group from a second CDP-diacylglycerol to PG. It requires a divalent metal cation cofactor.

Reactions among these elements:
1. Dihydroxyacetone phosphate + NADH => Glycerol 3-phosphate + NAD; enzyme: Glycerol-3-phosphate dehydrogenase [NAD(+)], cytoplasmic (GPD1)
2. Anteisotridecanoyl-CoA + Glycerol 3-phosphate => Coenzyme A + LysoPA(a-13:0/0:0); enzyme: Glycerol-3-phosphate acyltransferase (GPAM)
3. LysoPA(a-13:0/0:0) + Isoeicosanoyl-CoA => PA(a-13:0/i-20:0) + Coenzyme A; enzyme: 1-Acyl-sn-glycerol-3-phosphate acyltransferase epsilon (AGPAT5)
4. Cytidine triphosphate + PA(a-13:0/i-20:0) => Pyrophosphate + CDP-DG(a-13:0/i-20:0); enzyme: Phosphatidate cytidylyltransferase 2 (CDS2)
5. CDP-DG(a-13:0/i-20:0) + Glycerol 3-phosphate => PGP(a-13:0/i-20:0) + Cytidine monophosphate; enzyme: CDP-diacylglycerol--glycerol-3-phosphate 3-phosphatidyltransferase, mitochondrial (PGS1)

Proteins:
Glycerol-3-phosphate dehydrogenase [NAD(+)], cytoplasmic (GPD1, P21695); 1-Acyl-sn-glycerol-3-phosphate acyltransferase epsilon (AGPAT5, Q9NUQ2); Phosphatidate cytidylyltransferase 2 (CDS2, O95674); CDP-diacylglycerol--glycerol-3-phosphate 3-phosphatidyltransferase, mitochondrial (PGS1, Q32NB8); Phosphatidylglycerophosphatase and protein-tyrosine phosphatase 1 (PTPMT1, Q8WUK0); Cardiolipin synthase (CRLS1, Q9UJA2); Glycerol-3-phosphate acyltransferase

Genes in the diagram:
GPAM

Metabolites:
Anteisotridecanoyl-CoA; CDP-DG(a-13:0/i-20:0); CDP-DG(i-24:0/i-13:0); Coenzyme A; Cytidine monophosphate; Cytidine triphosphate; Dihydroxyacetone phosphate; Glycerol 3-phosphate; Hydrogen Ion; Isoeicosanoyl-CoA; LysoPA(a-13:0/0:0); NAD; NADH; PA(a-13:0/i-20:0); PG(16:0/16:0); PGP(a-13:0/i-20:0); Phosphate; Pyrophosphate; Water

References:
PMID 16678169, PMID 21173190, PMID 22409430, PMID 24549054, PMID 7772607, PMID 14702039, PMID 17974005